Generated by homology with MetaCyc database (JunGeng/Microbiota-D3): L-isoleucine biosynthesis II
Organism: Blautia obeum ATCC 29174
4 reactions and 8 genes.

1. 2,3-dihydroxy-3-methylvalerate hydro-lyase;(R)-2,3-dihydroxy-3-methylpentanoate dehydratase;dihydroxy-acid dehydratase, EC 4.2.1.9
   (R)-2,3-dihydroxy-3-methylpentanoate -> (S)-3-methyl-2-oxopentanoate + H2O  (system)
   Genes: ilvD [WP_005422180.1]

2. (S)-2-aceto-2-hydroxybutanoate synthase;acetohydroxybutanoate synthase;pyruvate:2-oxobutanoate acetaldehydetransferase (decarboxylating), EC 2.2.1.6
   2-oxobutanoate + H+ + pyruvate -> (S)-2-aceto-2-hydroxybutanoate + CO2  (system)
   Genes: ilvB [WP_005422181.1] or ilvN [WP_005426400.1] or ilvN [WP_005427439.1] or NQ503_RS01960 [WP_044925815.1] or ilvB [WP_044926103.1]

3. (R)-2-methylmalate hydro-lyase (2-methylmaleate-forming), EC 4.2.1.35
   (R)-citramalate <-> citraconate + H2O  (system)
   Genes: NQ503_RS06220 [WP_005426414.1] or NQ503_RS06215 [WP_005426416.1] or NQ503_RS06210 [WP_005426418.1] or NQ503_RS06225 [WP_044925898.1]

4. beta-methyl-D-malate hydro-lyase (2-methylmaleate-forming)
   citraconate + H2O -> (2R,3S)-3-methylmalate  (system)
   Genes: NQ503_RS06220 [WP_005426414.1] or NQ503_RS06215 [WP_005426416.1] or NQ503_RS06210 [WP_005426418.1] or NQ503_RS06225 [WP_044925898.1]